purine ribonucleosides degradation in an organism or community that the file does not name
Subsystem of Leptolyngbya_sp.O-77 (paromita98/RECONSTRUCTION-OF-GENOME-SCALE-METABOLIC-MODEL), a genome-scale metabolic model of an organism or community that the file does not name. It holds 16 reactions and 2 genes.

1. Adenosine aminohydrolase (rxn01137_c0), EC 3.5.4.4
   H2O + H+ + Adenosine => NH3 + Inosine  (cytosol)
   Genes: NZ_AP017367_1_1898637_1899503

2. inosine:phosphate alpha-D-ribosyltransferase (rxn01358_c0), EC 2.4.2.1
   Phosphate + Inosine <=> Ribose 1-phosphate + HYXN  (cytosol)
   Genes: NZ_AP017367_1_1898637_1899503

3. Deoxyinosine:orthophosphate ribosyltransferase (rxn01985_c0), EC 2.4.2.1
   Phosphate + Deoxyinosine <=> HYXN + deoxyribose-1-phosphate  (cytosol)
   Genes: NZ_AP017367_1_1898637_1899503

4. Deoxyguanosine:orthophosphate ribosyltransferase (rxn01446_c0), EC 2.4.2.1
   Phosphate + Deoxyguanosine <=> Guanine + deoxyribose-1-phosphate  (cytosol)
   Genes: NZ_AP017367_1_1898637_1899503

5. guanosine:phosphate alpha-D-ribosyltransferase (rxn01548_c0), EC 2.4.2.1
   Phosphate + Guanosine <=> Ribose 1-phosphate + Guanine  (cytosol)
   Genes: NZ_AP017367_1_1898637_1899503

6. D-Ribose 1,5-phosphomutase (rxn00778_c0), EC 5.4.2.2, 2.7.5.1
   Ribose 1-phosphate <=> ribose-5-phosphate  (cytosol)
   Genes: NZ_AP017367_1_5402901_5401276

7. Adenosine:phosphate alpha-D-ribosyltransferase (rxn01138_c0), EC 2.4.2.1
   Phosphate + Adenosine <=> Adenine + Ribose 1-phosphate  (cytosol)
   Genes: NZ_AP017367_1_1898637_1899503

8. Deoxyadenosine:orthophosphate ribosyltransferase (rxn01859_c0), EC 2.4.2.1
   Phosphate + Deoxyadenosine <=> Adenine + deoxyribose-1-phosphate  (cytosol)
   Genes: NZ_AP017367_1_1898637_1899503

9. deoxyuridine:orthophosphate 2-deoxy-D-ribosyltransferase (rxn01799_c0), EC 2.4.2.1
   Phosphate + Deoxyuridine <=> Uracil + deoxyribose-1-phosphate  (cytosol)
   Genes: NZ_AP017367_1_1898637_1899503

10. 2-Deoxy-D-ribose 1-phosphate 1,5-phosphomutase (rxn01986_c0), EC 5.4.2.7, 2.7.5.6
   deoxyribose-1-phosphate <=> deoxyribose-5-phosphate  (cytosol)

11. purine-nucleoside:phosphate ribosyltransferase (rxn01684_c0), EC 2.4.2.1
   Phosphate + Nebularine <=> Ribose 1-phosphate + Purine  (cytosol)
   Genes: NZ_AP017367_1_1898637_1899503

12. D-Ribose 1,5-phosphomutase (rxn15115_c0), EC 5.4.2.2, 2.7.5.1
   Ribose 1-phosphate <=> alpha-D-Ribose 5-phosphate  (cytosol)
   Genes: NZ_AP017367_1_5402901_5401276

13. N-Ribosylnicotinamide:orthophosphate ribosyltransferase (rxn01646_c0), EC 2.4.2.1
   Phosphate + N-Ribosylnicotinamide => H+ + Ribose 1-phosphate + Nicotinamide  (cytosol)
   Genes: NZ_AP017367_1_1898637_1899503

14. Nicotinate D-ribonucleoside:orthophosphate ribosyltransferase (rxn01647_c0), EC 2.4.2.1
   Phosphate + Nicotinate D-ribonucleoside => H+ + Ribose 1-phosphate + Niacin  (cytosol)
   Genes: NZ_AP017367_1_1898637_1899503

15. Xanthosine:orthophosphate ribosyltransferase (rxn01649_c0), EC 2.4.2.1
   Phosphate + Xanthosine => Ribose 1-phosphate + XAN  (cytosol)
   Genes: NZ_AP017367_1_1898637_1899503

16. Deoxyadenosine aminohydrolase (rxn01858_c0), EC 3.5.4.4
   H2O + H+ + Deoxyadenosine => NH3 + Deoxyinosine  (cytosol)
   Genes: NZ_AP017367_1_1898637_1899503